A KEGG organism pathway
Organism: Buchnera aphidicola (Aphis glycines) (Prokaryotes > Bacteria > Enterobacteria > Buchnera)
The steps and any description are KEGG's general ones. This genome's genes are matched to them by orthology.

Genes:
  IX46_02820: single-stranded DNA-binding protein [K03111]
  IX46_02340: hypothetical protein [K03583; EC 3.1.11.5]
  IX46_02350: exodeoxyribonuclease V subunit alpha [K03581; EC 3.1.11.5]
  dnaE (IX46_01255): DNA polymerase III subunit alpha [K02337; EC 2.7.7.7]
  IX46_00055: DNA polymerase III subunit beta [K02338; EC 2.7.7.7]
  IX46_02485: DNA polymerase III subunit gamma [K02343; EC 2.7.7.7]
  IX46_02300: DNA polymerase III subunit delta [K02340; EC 2.7.7.7]
  IX46_01830: DNA polymerase III subunit delta' [K02341; EC 2.7.7.7]
  IX46_01305: DNA polymerase III subunit epsilon [K02342; EC 2.7.7.7]
  IX46_00620: hypothetical protein [K04066; EC 5.6.2.4]
  IX46_00115: primosomal protein DnaI [K02317]

This pathway is Homologous recombination - Buchnera aphidicola (Aphis glycines).
KEGG pathway baph03440
Class: Genetic Information Processing > Replication and repair

Homologous recombination (HR) is essential for the accurate repair of DNA double-strand breaks (DSBs), potentially lethal lesions. HR takes place in the late S-G2 phase of the cell cycle and involves the generation of a single-stranded region of DNA, followed by strand invasion, formation of a Holliday junction, DNA synthesis using the intact strand as a template, branch migration and resolution. It is investigated that RecA/Rad51 family proteins play a central role. The breast cancer susceptibility protein Brca2 and the RecQ helicase BLM (Bloom syndrome mutated) are tumor suppressors that maintain genome integrity, at least in part, through HR.
